Pathway: Microbial metabolism in diverse environments - Methanospirillum hungatei (part 1 of 2)
KEGG pathway mhu01120
Organism: Methanospirillum hungatei (Prokaryotes > Archaea > Methanobacteriota > Methanospirillum)
Genes are placed on KEGG's reference pathway by orthology. The organism may not use every step.
Class: Pathway map

[2-Oxocarboxylic acid chain extension, 2-oxoglutarate => 2-oxoadipate => 2-oxopimelate => 2-oxosuberate (module M00608, complete in this genome)]
(1) 2-Oxoglutarate + Acetyl-CoA <=> (R)-2-Hydroxybutane-1,2,4-tricarboxylate. Acetyl-CoA + H2O + 2-Oxoglutarate <=> (R)-2-Hydroxybutane-1,2,4-tricarboxylate + CoA (R00271, EC 2.3.3.14). Catalysed by methanogen homocitrate synthase: Mhun_1801.
(2) (R)-2-Hydroxybutane-1,2,4-tricarboxylate <=> (Z)-But-1-ene-1,2,4-tricarboxylate. (R)-2-Hydroxybutane-1,2,4-tricarboxylate <=> (Z)-But-1-ene-1,2,4-tricarboxylate + H2O (R03444, EC 4.2.1.114). Catalysed by methanogen homoaconitase large subunit: Mhun_1800; methanogen homoaconitase small subunit: Mhun_1799.
(3) (Z)-But-1-ene-1,2,4-tricarboxylate <=> Homoisocitrate. Homoisocitrate <=> (Z)-But-1-ene-1,2,4-tricarboxylate + H2O (R04371, EC 4.2.1.114). Catalysed by methanogen homoaconitase large subunit: Mhun_1800; methanogen homoaconitase small subunit: Mhun_1799.
Alternative to steps 2-3: (R)-2-Hydroxybutane-1,2,4-tricarboxylate <=> Homoisocitrate (R09720, EC 4.2.1.114). Catalysed by methanogen homoaconitase large subunit: Mhun_1800; methanogen homoaconitase small subunit: Mhun_1799.
(4) Homoisocitrate <=> 2-Oxoadipate. Homoisocitrate + NAD+ <=> 2-Oxoadipate + CO2 + NADH + H+ (R01934, EC 1.1.1.87). Catalysed by methanogen homoisocitrate dehydrogenase: Mhun_1797.
(5) 2-Oxoadipate + Acetyl-CoA <=> (R)-(Homo)2-citrate. 2-Oxoadipate + Acetyl-CoA + H2O <=> (R)-(Homo)2-citrate + CoA (R08331, EC 2.3.3.-). Catalysed by methanogen homocitrate synthase: Mhun_1801.
(6) (R)-(Homo)2-citrate <=> cis-(Homo)2-aconitate. (R)-(Homo)2-citrate <=> cis-(Homo)2-aconitate + H2O (R10392, EC 4.2.1.114). Catalysed by methanogen homoaconitase large subunit: Mhun_1800; methanogen homoaconitase small subunit: Mhun_1799.
(7) cis-(Homo)2-aconitate <=> (-)-threo-Iso(homo)2-citrate. cis-(Homo)2-aconitate + H2O <=> (-)-threo-Iso(homo)2-citrate (R10393, EC 4.2.1.114). Catalysed by methanogen homoaconitase large subunit: Mhun_1800; methanogen homoaconitase small subunit: Mhun_1799.
Alternative to steps 6-7: (R)-(Homo)2-citrate <=> (-)-threo-Iso(homo)2-citrate (R10391, EC 4.2.1.114). Catalysed by methanogen homoaconitase large subunit: Mhun_1800; methanogen homoaconitase small subunit: Mhun_1799.
(8) (-)-threo-Iso(homo)2-citrate <=> 2-Oxopimelate. (-)-threo-Iso(homo)2-citrate + NAD+ <=> 2-Oxopimelate + CO2 + NADH + H+ (R08214, EC 1.1.1.-). Catalysed by methanogen homoisocitrate dehydrogenase: Mhun_1797.
(9) 2-Oxopimelate + Acetyl-CoA <=> (R)-(Homo)3-citrate. 2-Oxopimelate + Acetyl-CoA + H2O <=> (R)-(Homo)3-citrate + CoA (R08332, EC 2.3.3.-). Catalysed by methanogen homocitrate synthase: Mhun_1801.
(10) (R)-(Homo)3-citrate <=> cis-(Homo)3-aconitate. (R)-(Homo)3-citrate <=> cis-(Homo)3-aconitate + H2O (R10395, EC 4.2.1.114). Catalysed by methanogen homoaconitase large subunit: Mhun_1800; methanogen homoaconitase small subunit: Mhun_1799.
(11) cis-(Homo)3-aconitate <=> (-)-threo-Iso(homo)3-citrate. cis-(Homo)3-aconitate + H2O <=> (-)-threo-Iso(homo)3-citrate (R10396, EC 4.2.1.114). Catalysed by methanogen homoaconitase large subunit: Mhun_1800; methanogen homoaconitase small subunit: Mhun_1799.
Alternative to steps 10-11: (R)-(Homo)3-citrate <=> (-)-threo-Iso(homo)3-citrate (R10394, EC 4.2.1.114). Catalysed by methanogen homoaconitase large subunit: Mhun_1800; methanogen homoaconitase small subunit: Mhun_1799.
(12) (-)-threo-Iso(homo)3-citrate <=> 2-Oxosuberate. (-)-threo-Iso(homo)3-citrate + NAD+ <=> 2-Oxosuberate + CO2 + NADH + H+ (R08215, EC 1.1.1.-). Catalysed by methanogen homoisocitrate dehydrogenase: Mhun_1797.

[Methanogenesis, CO2 => methane (module M00567, complete in this genome)]
(1) CO2 <=> Formylmethanofuran. Formylmethanofuran + 2 Oxidized ferredoxin + H2O <=> Methanofuran + 2 Reduced ferredoxin + CO2 + 2 H+ (R03015, EC 1.2.7.12). Catalysed by formylmethanofuran dehydrogenase subunit A: Mhun_1982, Mhun_1989, Mhun_2109; formylmethanofuran dehydrogenase subunit B: Mhun_1983, Mhun_1988, Mhun_1994, Mhun_2108; formylmethanofuran dehydrogenase subunit C: Mhun_1981, Mhun_1990, Mhun_2112; formylmethanofuran dehydrogenase subunit D: Mhun_1984, Mhun_1987, Mhun_1993, Mhun_2107; 4Fe-4S ferredoxin: Mhun_1835; 4Fe-4S ferredoxin: Mhun_1834, Mhun_1972; formylmethanofuran dehydrogenase subunit E: Mhun_0250, Mhun_1985, Mhun_2082.
(2) Formylmethanofuran <=> 5-Formyl-5,6,7,8-tetrahydromethanopterin. Formylmethanofuran + 5,6,7,8-Tetrahydromethanopterin <=> Methanofuran + 5-Formyl-5,6,7,8-tetrahydromethanopterin (R03390, EC 2.3.1.101). Catalysed by formylmethanofuran--tetrahydromethanopterin N-formyltransferase: Mhun_1808.
(3) 5-Formyl-5,6,7,8-tetrahydromethanopterin <=> 5,10-Methenyltetrahydromethanopterin. 5,10-Methenyltetrahydromethanopterin + H2O <=> 5-Formyl-5,6,7,8-tetrahydromethanopterin + H+ (R03464, EC 3.5.4.27). Catalysed by methenyltetrahydromethanopterin cyclohydrolase: Mhun_0444, Mhun_2384.
(4) 5,10-Methenyltetrahydromethanopterin <=> 5,10-Methylenetetrahydromethanopterin. 5,10-Methylenetetrahydromethanopterin + Coenzyme F420 + H+ <=> 5,10-Methenyltetrahydromethanopterin + Reduced coenzyme F420 (R04456, EC 1.5.98.1). Catalysed by methylenetetrahydromethanopterin dehydrogenase: Mhun_2255.
(5) 5,10-Methylenetetrahydromethanopterin <=> 5-Methyl-5,6,7,8-tetrahydromethanopterin. 5,10-Methylenetetrahydromethanopterin + Reduced coenzyme F420 <=> 5-Methyl-5,6,7,8-tetrahydromethanopterin + Coenzyme F420 (R04464, EC 1.5.98.2). Catalysed by 5,10-methylenetetrahydromethanopterin reductase: Mhun_2257.
(6) 5-Methyl-5,6,7,8-tetrahydromethanopterin + Coenzyme M => 2-(Methylthio)ethanesulfonate. 5-Methyl-5,6,7,8-tetrahydromethanopterin + Coenzyme M + 2 Sodium cation(side 1) <=> 5,6,7,8-Tetrahydromethanopterin + 2-(Methylthio)ethanesulfonate + 2 Sodium cation(side 2) (R04347, EC 7.2.1.4). Catalysed by tetrahydromethanopterin S-methyltransferase subunit A: Mhun_2172, Mhun_2174; tetrahydromethanopterin S-methyltransferase subunit B: Mhun_2171; tetrahydromethanopterin S-methyltransferase subunit C: Mhun_2170; tetrahydromethanopterin S-methyltransferase subunit D: Mhun_2169; tetrahydromethanopterin S-methyltransferase subunit E: Mhun_2168; tetrahydromethanopterin S-methyltransferase subunit F: Mhun_2173; tetrahydromethanopterin S-methyltransferase subunit H: Mhun_2175.
(7) 2-(Methylthio)ethanesulfonate + Coenzyme B <=> Methane + Coenzyme M 7-mercaptoheptanoylthreonine-phosphate heterodisulfide. Coenzyme B + 2-(Methylthio)ethanesulfonate <=> Coenzyme M 7-mercaptoheptanoylthreonine-phosphate heterodisulfide + Methane (R04541, EC 2.8.4.1). Catalysed by methyl-coenzyme M reductase alpha subunit: Mhun_2148; methyl-coenzyme M reductase beta subunit: Mhun_2144; methyl-coenzyme M reductase gamma subunit: Mhun_2147.
(8) Coenzyme M 7-mercaptoheptanoylthreonine-phosphate heterodisulfide <=> Coenzyme B + Coenzyme M. Coenzyme B + Coenzyme M + 2 Oxidized ferredoxin <=> Coenzyme M 7-mercaptoheptanoylthreonine-phosphate heterodisulfide + 2 Reduced ferredoxin + 2 H+ (R11931, EC 1.8.7.3). Catalysed by heterodisulfide reductase subunit A2: Mhun_0622, Mhun_1838; heterodisulfide reductase subunit B2: Mhun_1837; heterodisulfide reductase subunit C2: Mhun_1836. Alternatively: Coenzyme B + Coenzyme M + 2 Coenzyme F420 + 2 Reduced ferredoxin + 2 H+ <=> Coenzyme M 7-mercaptoheptanoylthreonine-phosphate heterodisulfide + 2 Reduced coenzyme F420 + 2 Oxidized ferredoxin (R11928, EC 1.8.98.4). Catalysed by heterodisulfide reductase subunit A2: Mhun_0622, Mhun_1838; heterodisulfide reductase subunit B2: Mhun_1837; heterodisulfide reductase subunit C2: Mhun_1836. Alternatively: Coenzyme B + Coenzyme M + 2 Reduced ferredoxin + 2 H+ <=> Coenzyme M 7-mercaptoheptanoylthreonine-phosphate heterodisulfide + 2 Oxidized ferredoxin + 2 Hydrogen (R11943, EC 1.8.98.5). Catalysed by heterodisulfide reductase subunit A2: Mhun_0622, Mhun_1838; heterodisulfide reductase subunit B2: Mhun_1837; heterodisulfide reductase subunit C2: Mhun_1836; F420-non-reducing hydrogenase iron-sulfur subunit: Mhun_1839, Mhun_1842. Alternatively: Coenzyme B + Coenzyme M + 2 Reduced ferredoxin + 2 CO2 + 2 H+ <=> Coenzyme M 7-mercaptoheptanoylthreonine-phosphate heterodisulfide + 2 Oxidized ferredoxin + 2 Formate (R11944, EC 1.8.98.6). Catalysed by formate dehydrogenase (coenzyme F420) beta subunit: Mhun_1814, Mhun_1832, Mhun_2020, Mhun_2022, Mhun_3237; heterodisulfide reductase subunit A2: Mhun_0622, Mhun_1838; heterodisulfide reductase subunit B2: Mhun_1837; heterodisulfide reductase subunit C2: Mhun_1836; F420-non-reducing hydrogenase iron-sulfur subunit: Mhun_1839, Mhun_1842; formate dehydrogenase (coenzyme F420) alpha subunit: Mhun_1813, Mhun_1833, Mhun_2021, Mhun_2023, Mhun_3238.

[Methanogenesis, acetate => methane (module M00357, complete in this genome)]
(1) Acetate <=> Acetyl phosphate. Reaction R00315. No gene is listed for this step.
(2) Acetyl phosphate <=> Acetyl-CoA. Reaction R00230. No gene is listed for this step.
Alternative to steps 1-2: Acetate <=> Acetyl-CoA. ATP + Acetate + CoA <=> AMP + Diphosphate + Acetyl-CoA (R00235, EC 6.2.1.1). Catalysed by acetyl-CoA synthetase: Mhun_0352, Mhun_0567, Mhun_0592, Mhun_1721, Mhun_2392.
(3) Acetyl-CoA <=> 5-Methyl-5,6,7,8-tetrahydromethanopterin. Acetyl-CoA + 5,6,7,8-Tetrahydromethanopterin <=> CoA + 5-Methyl-5,6,7,8-tetrahydromethanopterin + CO (R09096). Catalysed by acetyl-CoA decarbonylase/synthase, CODH/ACS complex subunit beta: Mhun_0688; acetyl-CoA decarbonylase/synthase, CODH/ACS complex subunit delta: Mhun_0687; acetyl-CoA decarbonylase/synthase, CODH/ACS complex subunit gamma: Mhun_0686.
(4) 5-Methyl-5,6,7,8-tetrahydromethanopterin + Coenzyme M => 2-(Methylthio)ethanesulfonate. Reaction R04347 (Mhun_2172, Mhun_2174, Mhun_2171, Mhun_2170, Mhun_2169, Mhun_2168, Mhun_2173, Mhun_2175), as in step 6 of module M00567.
(5) 2-(Methylthio)ethanesulfonate + Coenzyme B <=> Methane + Coenzyme M 7-mercaptoheptanoylthreonine-phosphate heterodisulfide. Reaction R04541 (Mhun_2148, Mhun_2144, Mhun_2147), as in step 7 of module M00567.
(6) Coenzyme M 7-mercaptoheptanoylthreonine-phosphate heterodisulfide <=> Coenzyme B + Coenzyme M. Reaction R11931 (Mhun_0622, Mhun_1838, Mhun_1837, Mhun_1836), as in step 8 of module M00567. Alternatively: Reaction R11928 (Mhun_0622, Mhun_1838, Mhun_1837, Mhun_1836), as in step 8 of module M00567. Alternatively: Reaction R11943 (Mhun_0622, Mhun_1838, Mhun_1837, Mhun_1836, Mhun_1839, Mhun_1842), as in step 8 of module M00567. Alternatively: Reaction R11944 (Mhun_1814, Mhun_1832, Mhun_2020, Mhun_2022, Mhun_3237, Mhun_0622, Mhun_1838, Mhun_1837, Mhun_1836, Mhun_1839, Mhun_1842, Mhun_1813, Mhun_1833, Mhun_2021, Mhun_2023, Mhun_3238), as in step 8 of module M00567.

[Incomplete reductive citrate cycle, acetyl-CoA => oxoglutarate (module M00620, complete in this genome)]
(1) Acetyl-CoA <=> Pyruvate. 2 Reduced ferredoxin + Acetyl-CoA + CO2 + 2 H+ <=> 2 Oxidized ferredoxin + Pyruvate + CoA (R01196, EC 1.2.7.1, 1.2.7.11). Catalysed by pyruvate ferredoxin oxidoreductase alpha subunit: Mhun_0452, Mhun_2395; pyruvate ferredoxin oxidoreductase beta subunit: Mhun_0453, Mhun_2396; pyruvate ferredoxin oxidoreductase delta subunit: Mhun_0451, Mhun_2393; pyruvate ferredoxin oxidoreductase gamma subunit: Mhun_0450, Mhun_2394; 2-oxoglutarate/2-oxoacid ferredoxin oxidoreductase subunit alpha: Mhun_0092, Mhun_2992; 2-oxoglutarate/2-oxoacid ferredoxin oxidoreductase subunit beta: Mhun_0093, Mhun_2993.
(2) Pyruvate <=> Oxaloacetate. ATP + Pyruvate + HCO3- <=> ADP + Orthophosphate + Oxaloacetate (R00344, EC 6.4.1.1). Catalysed by pyruvate carboxylase subunit A: Mhun_3190; pyruvate carboxylase subunit B: Mhun_3189.
(3) Oxaloacetate <=> (S)-Malate. (S)-Malate + NAD+ <=> Oxaloacetate + NADH + H+ (R00342, EC 1.1.1.37). Catalysed by malate dehydrogenase: Mhun_1155, Mhun_2343.
(4) (S)-Malate <=> Fumarate. (S)-Malate <=> Fumarate + H2O (R01082, EC 4.2.1.2). Catalysed by fumarate hydratase subunit alpha: Mhun_0089; fumarate hydratase subunit beta: Mhun_0090.
(5) Fumarate <=> Succinate. Fumarate + Coenzyme M + Coenzyme B <=> Succinate + Coenzyme M 7-mercaptoheptanoylthreonine-phosphate heterodisulfide (R10660, EC 1.3.4.1). Catalysed by fumarate reductase (CoM/CoB) subunit A: Mhun_3053; fumarate reductase (CoM/CoB) subunit B: Mhun_3052.
(6) Succinate <=> Succinyl-CoA. ATP + Succinate + CoA <=> ADP + Orthophosphate + Succinyl-CoA (R00405, EC 6.2.1.5). Catalysed by succinyl-CoA synthetase alpha subunit: Mhun_0096; succinyl-CoA synthetase beta subunit: Mhun_0095.
(7) Succinyl-CoA <=> 2-Oxoglutarate. 2 Reduced ferredoxin + Succinyl-CoA + CO2 + 2 H+ <=> 2 Oxidized ferredoxin + 2-Oxoglutarate + CoA (R01197, EC 1.2.7.11, 1.2.7.3). Catalysed by 2-oxoglutarate/2-oxoacid ferredoxin oxidoreductase subunit alpha: Mhun_0092, Mhun_2992; 2-oxoglutarate/2-oxoacid ferredoxin oxidoreductase subunit beta: Mhun_0093, Mhun_2993; 2-oxoglutarate ferredoxin oxidoreductase subunit delta: Mhun_0091; 2-oxoglutarate ferredoxin oxidoreductase subunit gamma: Mhun_0094.

[F420 biosynthesis, archaea (module M00378, complete in this genome)]
(1) 5-Amino-6-(1-D-ribitylamino)uracil <=> 5-Amino-5-(4-hydroxybenzyl)-6-(D-ribitylimino)-5,6-dihydrouracil. 5-Amino-6-(1-D-ribitylamino)uracil + L-Tyrosine + S-Adenosyl-L-methionine <=> 5-Amino-5-(4-hydroxybenzyl)-6-(D-ribitylimino)-5,6-dihydrouracil + Iminoglycine + L-Methionine + 5'-Deoxyadenosine (R12161, EC 2.5.1.147). Catalysed by 5-amino-6-(D-ribitylamino)uracil---L-tyrosine 4-hydroxyphenyl transferase: Mhun_2410, Mhun_2970.
(2) 5-Amino-5-(4-hydroxybenzyl)-6-(D-ribitylimino)-5,6-dihydrouracil <=> 7,8-Didemethyl-8-hydroxy-5-deazariboflavin. 5-Amino-5-(4-hydroxybenzyl)-6-(D-ribitylimino)-5,6-dihydrouracil + S-Adenosyl-L-methionine <=> 7,8-Didemethyl-8-hydroxy-5-deazariboflavin + Ammonia + L-Methionine + 5'-Deoxyadenosine (R12162, EC 4.3.1.32). Catalysed by 7,8-didemethyl-8-hydroxy-5-deazariboflavin synthase: Mhun_1253.
(3) New starting compound: (2S)-2-Phospholactate <=> (2S)-Lactyl-2-diphospho-5'-guanosine. (2S)-2-Phospholactate + GTP <=> (2S)-Lactyl-2-diphospho-5'-guanosine + Diphosphate (R09397, EC 2.7.7.68). Catalysed by 2-phospho-L-lactate/phosphoenolpyruvate guanylyltransferase: Mhun_1254.
(4) (2S)-Lactyl-2-diphospho-5'-guanosine + 7,8-Didemethyl-8-hydroxy-5-deazariboflavin <=> Coenzyme F420-0. 7,8-Didemethyl-8-hydroxy-5-deazariboflavin + (2S)-Lactyl-2-diphospho-5'-guanosine <=> Coenzyme F420-0 + GMP (R09398, EC 2.7.8.28). Catalysed by LPPG:FO 2-phospho-L-lactate transferase: Mhun_2444.
(5) Coenzyme F420-0 <=> Coenzyme F420-1. Coenzyme F420-0 + GTP + L-Glutamate <=> Coenzyme F420-1 + GDP + Orthophosphate (R09399, EC 6.3.2.31). Catalysed by coenzyme F420-0:L-glutamate ligase / coenzyme F420-1:gamma-L-glutamate ligase: Mhun_0850.
(6) Coenzyme F420-1 <=> Coenzyme F420. Coenzyme F420-1 + GTP + L-Glutamate <=> Coenzyme F420 + GDP + Orthophosphate (R09400, EC 6.3.2.34). Catalysed by coenzyme F420-0:L-glutamate ligase / coenzyme F420-1:gamma-L-glutamate ligase: Mhun_0850.

[Acetyl-CoA pathway, CO2 => acetyl-CoA (module M00422, complete in this genome)]
(1) CO2 <=> CO. CO + H2O + 2 Oxidized ferredoxin <=> CO2 + 2 Reduced ferredoxin + 2 H+ (R07157, EC 1.2.7.4). Catalysed by anaerobic carbon-monoxide dehydrogenase, CODH/ACS complex subunit alpha: Mhun_0690; anaerobic carbon-monoxide dehydrogenase, CODH/ACS complex subunit epsilon: Mhun_0689; anaerobic carbon-monoxide dehydrogenase iron sulfur subunit: Mhun_1271; anaerobic carbon-monoxide dehydrogenase catalytic subunit: Mhun_1272.
(2) CO <=> Acetyl-CoA. Reaction R09096 (Mhun_0688, Mhun_0687, Mhun_0686), as in step 3 of module M00357. Alternatively: Acetyl-CoA + Tetrahydrosarcinapterin <=> CoA + 5-Methyl-H4SPT + CO (R10219). Catalysed by acetyl-CoA decarbonylase/synthase, CODH/ACS complex subunit beta: Mhun_0688; acetyl-CoA decarbonylase/synthase, CODH/ACS complex subunit delta: Mhun_0687; acetyl-CoA decarbonylase/synthase, CODH/ACS complex subunit gamma: Mhun_0686.

[Pentose phosphate pathway, archaea, fructose-6P => ribose-5P (module M00580, complete in this genome)]
(1) D-Fructose 6-phosphate <=> D-arabino-Hex-3-ulose 6-phosphate. D-arabino-Hex-3-ulose 6-phosphate <=> D-Fructose 6-phosphate (R05339, EC 5.3.1.27). Catalysed by 6-phospho-3-hexuloisomerase: Mhun_0910, Mhun_3031; 3-hexulose-6-phosphate synthase / 6-phospho-3-hexuloisomerase: Mhun_0647.
(2) D-arabino-Hex-3-ulose 6-phosphate <=> D-Ribulose 5-phosphate. D-Ribulose 5-phosphate + Formaldehyde <=> D-arabino-Hex-3-ulose 6-phosphate (R05338, EC 4.1.2.43). Catalysed by bifunctional enzyme Fae/Hps: Mhun_1628; 3-hexulose-6-phosphate synthase / 6-phospho-3-hexuloisomerase: Mhun_0647.
(3) D-Ribulose 5-phosphate <=> D-Ribose 5-phosphate. D-Ribose 5-phosphate <=> D-Ribulose 5-phosphate (R01056, EC 5.3.1.6). Catalysed by ribose 5-phosphate isomerase A: Mhun_0569.

[Reductive citrate cycle (Arnon-Buchanan cycle) (module M00173, partly present)]
(1) Acetyl-CoA <=> Pyruvate. Reaction R01196 (Mhun_0452, Mhun_2395, Mhun_0453, Mhun_2396, Mhun_0451, Mhun_2393, Mhun_0450, Mhun_2394, Mhun_0092, Mhun_2992, Mhun_0093, Mhun_2993), as in step 1 of module M00620.
(2) Pyruvate <=> Phosphoenolpyruvate. ATP + Pyruvate + H2O <=> AMP + Phosphoenolpyruvate + Orthophosphate (R00199, EC 2.7.9.2). Catalysed by pyruvate, water dikinase: Mhun_2610. Alternatively: ATP + Pyruvate + Orthophosphate <=> AMP + Phosphoenolpyruvate + Diphosphate (R00206, EC 2.7.9.1). Catalysed by pyruvate, orthophosphate dikinase: Mhun_1141.
(3) Phosphoenolpyruvate <=> Oxaloacetate. Orthophosphate + Oxaloacetate <=> H2O + Phosphoenolpyruvate + CO2 (R00345, EC 4.1.1.31). Catalysed by phosphoenolpyruvate carboxylase: Mhun_0174.
Alternative to steps 2-3: Pyruvate <=> Oxaloacetate. Reaction R00344 (Mhun_3190, Mhun_3189), as in step 2 of module M00620.
(4) Oxaloacetate <=> (S)-Malate. Reaction R00342 (Mhun_1155, Mhun_2343), as in step 3 of module M00620.
(5) (S)-Malate <=> Fumarate. Reaction R01082 (Mhun_0089, Mhun_0090), as in step 4 of module M00620.
(6) Fumarate <=> Succinate. Reaction R02164 or R00402. No gene is listed for this step.
(7) Succinate <=> Succinyl-CoA. Reaction R00405 (Mhun_0096, Mhun_0095), as in step 6 of module M00620.
(8) Succinyl-CoA <=> 2-Oxoglutarate. Reaction R01197 (Mhun_0092, Mhun_2992, Mhun_0093, Mhun_2993, Mhun_0091, Mhun_0094), as in step 7 of module M00620.
(9) 2-Oxoglutarate <=> Isocitrate. Reaction R00267. No gene is listed for this step.
(10) Isocitrate <=> cis-Aconitate. Reaction R01900. No gene is listed for this step.
(11) cis-Aconitate <=> Citrate. Reaction R01325. No gene is listed for this step.
(12) Citrate <=> (3S)-Citryl-CoA. Reaction R01322. No gene is listed for this step.
(13) (3S)-Citryl-CoA <=> Oxaloacetate + Acetyl-CoA. Reaction R00354. No gene is listed for this step.

[Reductive pentose phosphate cycle (Calvin cycle) (module M00165, partly present)]
(1) CO2 + D-Ribulose 1,5-bisphosphate <=> 3-Phospho-D-glycerate. D-Ribulose 1,5-bisphosphate + CO2 + H2O <=> 2 3-Phospho-D-glycerate (R00024, EC 4.1.1.39). Catalysed by ribulose-bisphosphate carboxylase large chain: Mhun_2315.
(2) 3-Phospho-D-glycerate <=> 3-Phospho-D-glyceroyl phosphate. ATP + 3-Phospho-D-glycerate <=> ADP + 3-Phospho-D-glyceroyl phosphate (R01512, EC 2.7.2.3). Catalysed by phosphoglycerate kinase: Mhun_1194.
(3) 3-Phospho-D-glyceroyl phosphate <=> D-Glyceraldehyde 3-phosphate. D-Glyceraldehyde 3-phosphate + Orthophosphate + NAD+ <=> 3-Phospho-D-glyceroyl phosphate + NADH + H+ (R01061, EC 1.2.1.59). Catalysed by glyceraldehyde-3-phosphate dehydrogenase (NAD(P)+) (phosphorylating): Mhun_2462. Alternatively: D-Glyceraldehyde 3-phosphate + Orthophosphate + NADP+ <=> 3-Phospho-D-glyceroyl phosphate + NADPH + H+ (R01063, EC 1.2.1.59). Catalysed by glyceraldehyde-3-phosphate dehydrogenase (NAD(P)+) (phosphorylating): Mhun_2462.
(4) D-Glyceraldehyde 3-phosphate <=> Glycerone phosphate (R01015, EC 5.3.1.1). Catalysed by triosephosphate isomerase (TIM): Mhun_1027.
(5) D-Glyceraldehyde 3-phosphate + Glycerone phosphate <=> D-Fructose 1,6-bisphosphate. D-Fructose 1,6-bisphosphate <=> Glycerone phosphate + D-Glyceraldehyde 3-phosphate (R01068, EC 4.1.2.13). Catalysed by fructose-bisphosphate aldolase / 6-deoxy-5-ketofructose 1-phosphate synthase: Mhun_1466; fructose-bisphosphate aldolase / 2-amino-3,7-dideoxy-D-threo-hept-6-ulosonate synthase: Mhun_1035, Mhun_1036.
